One subsystem of Ruminococcus torques ATCC 27756 (cgj-tang/MAMBO_MCMC_run), a genome-scale metabolic model of [Ruminococcus] torques ATCC 27756: 49 reactions and 25 genes.
The model file names no subsystems; reactions are grouped by the subsystem or pathway that their identifiers have in BiGG, VMH, KEGG or MetaCyc, so a group may be only a fragment of its pathway.

- AMP + ATP ⇌ 2 ADP in the cytosol. adenylate kinase (EC 2.7.4.3), encoded by 411460.6.peg.1939.
- AMP + GTP ⇌ ADP + GDP in the cytosol. adentylate kinase (GTP) (EC 2.7.4.3), encoded by 411460.6.peg.1939.
- ADPribose + H2O → AMP + 2 H+ + alpha-D-Ribose 5-phosphate in the cytosol. ADPribose diphosphatase (EC 3.6.1.13), encoded by 0000000.0.peg.1346.
- Cytidine + H2O + H+ → Ammonium + Uridine in the cytosol. cytidine deaminase (EC 3.5.4.5), encoded by 0000000.0.peg.513.
- phosphate + Uridine ⇌ alpha-D-Ribose 1-phosphate + uracil in the cytosol. pyrimidine-nucleoside phosphorylase (uracil) (EC 2.4.2.2), encoded by 0000000.0.peg.988.
- Adenosine + phosphate ⇌ Adenine + alpha-D-Ribose 1-phosphate in the cytosol. purine-nucleoside phosphorylase (Adenosine) (EC 3.4.2.1), encoded by 0000000.0.peg.1141.
- Adenine + 5-Phospho-alpha-D-ribose 1-diphosphate → AMP + Diphosphate in the cytosol. adenine phosphoribosyltransferase (EC 2.4.2.7), no gene assigned.
- 2-deoxyadenosine + phosphate ⇌ 2-Deoxy-D-ribose 1-phosphate + Adenine in the cytosol. purine-nucleoside phosphorylase (Deoxyadenosine) (EC 3.4.2.1), encoded by 0000000.0.peg.1141.
- Deoxyuridine + phosphate ⇌ 2-Deoxy-D-ribose 1-phosphate + uracil in the cytosol. deoxyuridine phosphorylase (EC 2.4.2.1, 2.4.2.2, 2.4.2.3), encoded by 0000000.0.peg.1141.
- Deoxyguanosine + phosphate ⇌ 2-Deoxy-D-ribose 1-phosphate + Guanine in the cytosol. purine-nucleoside phosphorylase (Deoxyguanosine) (EC 3.4.2.1), encoded by 0000000.0.peg.1141.
- Deoxyinosine + phosphate ⇌ 2-Deoxy-D-ribose 1-phosphate + Hypoxanthine in the cytosol. purine-nucleoside phosphorylase (Deoxyinosine) (EC 3.4.2.1), encoded by 0000000.0.peg.1141.
- Hypoxanthine + 5-Phospho-alpha-D-ribose 1-diphosphate → IMP + Diphosphate in the cytosol. hypoxanthine phosphoribosyltransferase (Hypoxanthine) (EC 2.4.2.8), encoded by 0000000.0.peg.1029.
- Inosine + phosphate ⇌ Hypoxanthine + alpha-D-Ribose 1-phosphate in the cytosol. purine-nucleoside phosphorylase (Inosine) (EC 3.4.2.1), encoded by 0000000.0.peg.1141.
- Guanosine + phosphate ⇌ Guanine + alpha-D-Ribose 1-phosphate in the cytosol. purine-nucleoside phosphorylase (Guanosine) (EC 3.4.2.1), encoded by 0000000.0.peg.1141.
- Guanine + H2O + H+ → Ammonium + Xanthine in the cytosol. guanine deaminase (EC 3.5.4.3), encoded by 0000000.0.peg.488.
- phosphate + xanthosine ⇌ alpha-D-Ribose 1-phosphate + Xanthine in the cytosol. purine-nucleoside phosphorylase (Xanthosine) (EC 3.4.2.1), encoded by 0000000.0.peg.1141.
- 5-Phospho-alpha-D-ribose 1-diphosphate + Xanthine → Diphosphate + Xanthosine 5'-phosphate in the cytosol. xanthine phosphoribosyltransferase (EC 2.4.2.22, 2.4.2.8), encoded by 0000000.0.peg.1029 or 0000000.0.peg.904.
- Guanine + 5-Phospho-alpha-D-ribose 1-diphosphate → GMP + Diphosphate in the cytosol. guanine phosphoribosyltransferase (EC 2.4.2.8), encoded by 0000000.0.peg.1029.
- ATP + GMP ⇌ ADP + GDP in the cytosol. guanylate kinase (GMP:ATP) (EC 2.7.4.8), encoded by 0000000.0.peg.1128 or 0000000.0.peg.966.
- ATP + Uridine → ADP + H+ + UMP in the cytosol. uridine kinase (ATP:Uridine) (EC 2.7.1.48), encoded by 0000000.0.peg.1178.
- ATP + UMP ⇌ ADP + UDP in the cytosol. UMP kinase (EC 2.7.4.14, 2.7.4.22, 2.7.4.4), encoded by 411460.6.peg.1221.
- GTP + Uridine → GDP + H+ + UMP in the cytosol. uridine kinase (GTP:Uridine) (EC 2.7.1.48), encoded by 0000000.0.peg.1178.
- ATP + Cytidine → ADP + CMP + H+ in the cytosol. ATPcytidine 5-phosphotransferase (EC 2.7.1.213, 2.7.1.48), encoded by 0000000.0.peg.1178.
- Cytidine + GTP → CMP + GDP + H+ in the cytosol. cytidine kinase (GTP) (EC 2.7.1.48), encoded by 0000000.0.peg.1178.
- ATP + CMP ⇌ ADP + CDP in the cytosol. cytidylate kinase (CMP) (EC 2.7.4.14, 2.7.4.25), encoded by 0000000.0.peg.123 or (0000000.0.peg.1360 and 0000000.0.peg.2312 and 0000000.0.peg.2317) or 0000000.0.peg.210.
- ATP + CDP ⇌ ADP + CTP in the cytosol. nucleoside-diphosphate kinase (ATP:CDP) (EC 3.6.1.6), no gene assigned.
- CTP + Reduced thioredoxin → dCTP + H2O + Oxidized thioredoxin in the cytosol. ribonucleoside-triphosphate reductase (CTP) (EC 1.17.4.2), encoded by 0000000.0.peg.579.
- ATP + dCDP ⇌ ADP + dCTP in the cytosol. nucleoside-diphosphate kinase (ATP:dCDP) (EC 2.7.4.6), no gene assigned.
- CDP + Reduced thioredoxin → dCDP + H2O + Oxidized thioredoxin in the cytosol. ribonucleoside-diphosphate reductase (CDP) (EC 1.7.14.1), encoded by 0000000.0.peg.593 and 0000000.0.peg.594.
- ATP + dCMP ⇌ ADP + dCDP in the cytosol. cytidylate kinase (dCMP) (EC 2.7.4.14), encoded by 0000000.0.peg.123 or (0000000.0.peg.1360 and 0000000.0.peg.2312 and 0000000.0.peg.2317) or 0000000.0.peg.210.
- Deoxycytidine + H2O + H+ → Deoxyuridine + Ammonium in the cytosol. deoxycytidine deaminase (EC 3.5.4.14), encoded by 0000000.0.peg.513.
- ATP + dGMP ⇌ ADP + dGDP in the cytosol. deoxyguanylate kinase (dGMP:ATP) (EC 1.14.99.25), encoded by 0000000.0.peg.1128 or 0000000.0.peg.966.
- ATP + dGDP ⇌ ADP + dGTP in the cytosol. Nucleoside-diphosphate kinase (ATP:dGDP) (EC 2.7.4.6), no gene assigned.
- dGTP + H2O → Deoxyguanosine + triphosphate(5-) in the cytosol. Nucleoside triphosphate tripolyhydrolase (EC 3.1.5.1), encoded by 0000000.0.peg.1183 or 0000000.0.peg.2540.
- ATP + GDP ⇌ ADP + GTP in the cytosol. nucleoside-diphosphate kinase (ATP:GDP) (EC 3.4.13.3), no gene assigned.
- ATP + UDP ⇌ ADP + UTP in the cytosol. nucleoside-diphosphate kinase (ATP:UDP) (EC 3.6.1.6), no gene assigned.
- Reduced thioredoxin + UTP → dUTP + H2O + Oxidized thioredoxin in the cytosol. ribonucleoside-triphosphate reductase (UTP) (EC 1.17.4.2), encoded by 0000000.0.peg.579.
- dUTP + H2O → dUMP + H+ + Diphosphate in the cytosol. dUTP diphosphatase (EC 3.6.1.-, 3.6.1.23, 3.6.1.9), encoded by 0000000.0.peg.867.
- dUMP + 5,10-Methylenetetrahydrofolate → 7,8-Dihydrofolate + dTMP in the cytosol. thymidylate synthase (EC 2.1.1.45), encoded by 0000000.0.peg.1095.
- ATP + dTMP → ADP + dTDP in the cytosol. dTMP kinase (EC 1.4.3.3), no gene assigned.
- ATP + dTDP ⇌ ADP + dTTP in the cytosol. nucleoside-diphosphate kinase (ATP:dTDP) (EC 3.6.1.6), no gene assigned.
- ATP + dUDP ⇌ ADP + dUTP in the cytosol. Nucleoside-diphosphate kinase (ATP:dUDP) (EC 2.7.4.6), no gene assigned.
- ATP + H+ + Nicotinate D-ribonucleotide → Deamino-NAD+ + Diphosphate in the cytosol. nicotinate-nucleotide adenylyltransferase (EC 2.7.7.18), encoded by 0000000.0.peg.184.
- ADP + Reduced thioredoxin → dADP + H2O + Oxidized thioredoxin in the cytosol. ribonucleoside-diphosphate reductase (ADP) (EC 1.7.14.1), encoded by 0000000.0.peg.593 and 0000000.0.peg.594.
- ATP + dADP ⇌ ADP + dATP in the cytosol. Nucleoside-diphosphate kinase (ATP:dADP) (EC 2.7.4.6), no gene assigned.
- GDP + Reduced thioredoxin → dGDP + H2O + Oxidized thioredoxin in the cytosol. ribonucleoside-diphosphate reductase (GDP) (EC 1.7.14.1), encoded by 0000000.0.peg.593 and 0000000.0.peg.594.
- Reduced thioredoxin + UDP → dUDP + H2O + Oxidized thioredoxin in the cytosol. ribonucleoside-diphosphate reductase (UDP) (EC 1.7.14.1), encoded by 0000000.0.peg.593 and 0000000.0.peg.594.
- ATP + Reduced thioredoxin → dATP + H2O + Oxidized thioredoxin in the cytosol. ribonucleoside-triphosphate reductase (ATP) (EC 1.17.4.2), encoded by 0000000.0.peg.579.
- GTP + Reduced thioredoxin → dGTP + H2O + Oxidized thioredoxin in the cytosol. ribonucleoside-triphosphate reductase (GTP) (EC 1.17.4.2), encoded by 0000000.0.peg.579.

Genes: 411460.6.peg.1939, 0000000.0.peg.1346, 0000000.0.peg.513, 0000000.0.peg.1178, 0000000.0.peg.123, 0000000.0.peg.1360, 0000000.0.peg.2312, 0000000.0.peg.2317, 0000000.0.peg.210, 0000000.0.peg.1128, 0000000.0.peg.966, 0000000.0.peg.1141, 0000000.0.peg.867, 0000000.0.peg.488, 0000000.0.peg.1029, 0000000.0.peg.184, 0000000.0.peg.1183, 0000000.0.peg.2540, 0000000.0.peg.988, 0000000.0.peg.593, 0000000.0.peg.594, 0000000.0.peg.579, 0000000.0.peg.1095, 411460.6.peg.1221, 0000000.0.peg.904

Subsystem: Nucleotide Salvage Pathway